One carbon pool by folate in Faecalibacterium prausnitzii
Subsystem of Faecalibacterium_prausnitzii_A2-165_SEED_model (Waschina/gapseqEval), a genome-scale metabolic model of Faecalibacterium prausnitzii. It holds 10 reactions and 6 genes.
The model file names no subsystems; reactions are grouped by the subsystem or pathway that their identifiers have in BiGG, VMH, KEGG or MetaCyc, so a group may be only a fragment of its pathway.

reaction | equation | compartment | EC | gene rule | PMID
5-methyltetrahydrofolate:NADP+ oxidoreductase | NADP + 5-Methyltetrahydrofolate <=> NADPH + H+ + 5-10-Methylenetetrahydrofolate | cytosol_0 | 1.5.1.20 | fig|411483.3.peg.2758 | -
5,10-methylenetetrahydrofolate:NADP+ oxidoreductase | NADP + 5-10-Methylenetetrahydrofolate <=> NADPH + 5-10-Methenyltetrahydrofolate | cytosol_0 | 1.5.1.5 | fig|411483.3.peg.872 and fig|411483.3.peg.872 | -
5,10-Methenyltetrahydrofolate 5-hydrolase(decyclizing) | H2O + 5-10-Methenyltetrahydrofolate <=> H+ + 10-Formyltetrahydrofolate | cytosol_0 | 3.5.4.9 | fig|411483.3.peg.1121 or (fig|411483.3.peg.872 and fig|411483.3.peg.872) | -
Formate:tetrahydrofolate ligase (ADP-forming) | ATP + Formate + Tetrahydrofolate <=> ADP + Phosphate + 10-Formyltetrahydrofolate | cytosol_0 | 6.3.4.3 | fig|411483.3.peg.1121 | -
rxn03005 | 2 H+ + Tetrahydrofolate + N-Formyl-GAR <=> H2O + 5-10-Methenyltetrahydrofolate + GAR | cytosol_0 | 2.1.2.2 | fig|411483.3.peg.1369 | -
S Aminomethyldihydrolipoylprotein 6S tetrahydrofolate aminomethyltransferase ammonia forming | H2O + 5-10-Methenyltetrahydrofolate <=> H+ + 5-Formyltetrahydrofolate | cytosol_0 | 2.1.2.10 | fig|411483.3.peg.1369 | -
5-Formyltetrahydrofolate:L-glutamate N-formiminotransferase | L-Glutamate + 5-Formyltetrahydrofolate <=> H+ + Tetrahydrofolate + N-Formyl-L-glutamate | cytosol_0 | 2.1.2.5 | fig|411483.3.peg.1522 | -
5-Formyltetrahydrofolate cyclo-ligase (ADP-forming) | ATP + 5-Formyltetrahydrofolate => ADP + Phosphate + 5-10-Methenyltetrahydrofolate | cytosol_0 | 6.3.3.2 | fig|411483.3.peg.875 | -
5-methyltetrahydrofolate:NAD+ oxidoreductase | NAD + 5-Methyltetrahydrofolate <=> NADH + H+ + 5-10-Methylenetetrahydrofolate | cytosol_0 | 1.5.1.20 | fig|411483.3.peg.2758 | -
5,6,7,8-Tetrahydrofolate:NAD+ oxidoreductase | 2 NADH + 2 H+ + Folate => Tetrahydrofolate + 2 NAD | cytosol_0 | 1.5.1.3 | unknown gene | -